One subsystem of SRR9275548.asm1 (Gibbons-Lab/2021_microbiome_course_data), a genome-scale metabolic model of an organism or community that the file does not name: 26 reactions and 34 genes.
The model file names no subsystems; reactions are grouped by the subsystem or pathway that their identifiers have in BiGG, VMH, KEGG or MetaCyc, so a group may be only a fragment of its pathway.

1. 4-(cytidine 5'-diphospho)-2-C-methyl-D-erythritol kinase
   4-(cytidine 5'-diphospho)-2-C-methyl-D-erythritol + ATP => 2-phospho-4-(cytidine 5'-diphospho)-2-C-methyl-D-erythritol + ADP + H+  (cytosol)
   Genes: k141_269_4

2. GTP cyclohydrolase II
   GTP + 3 H2O => 2 5 Diamino 6 hydroxy 4 5 phosphoribosylamino pyrimidine + Formate + 2 H+ + Diphosphate  (cytosol)
   Genes: k141_928_20

3. ATP:GTP 3'-diphosphotransferase, EC 2.7.6.5
   ATP + GTP => AMP + Guanosine 3'-diphosphate 5'-triphosphate + H+  (cytosol)
   Genes: k141_354_3 or k141_449_228

4. 6-hydroxymethyl-dihydropterin pyrophosphokinase
   6-hydroxymethyl dihydropterin + ATP => 6-hydroxymethyl-dihydropterin pyrophosphate + AMP + H+  (cytosol)
   Genes: k141_203_8

5. NAD kinase
   ATP + NAD+ => ADP + NADP+ + H+  (cytosol)
   Genes: k141_354_2

6. Nicotinamide ribonucleotide phosphohydrolase
   H2O + NMN => Phosphate + N Ribosylnicotinamide  (cytosol)
   Genes: k141_519_2

7. Purine-nucleoside phosphorylase
   Phosphate + N Ribosylnicotinamide <=> Nicotinamide + Alpha-D-Ribose 1-phosphate + H+  (cytosol)
   Genes: k141_755_4

8. Nucleotide phosphatase
   Nicotinate D-ribonucleoside + Phosphate <=> Nicotinate + Alpha-D-Ribose 1-phosphate + H+  (cytosol)
   Genes: k141_755_4

9. Pantothenate synthase
   Beta-Alanine + ATP + (R)-Pantoate => AMP + (R)-Pantothenate + Diphosphate + H+  (cytosol)
   Genes: k141_1585_55

10. Pantothenate kinase
   ATP + (R)-Pantothenate => D-4'-Phosphopantothenate + ADP + H+  (cytosol)
   Genes: k141_849_69

11. Phosphopantothenate-cysteine ligase
   D-4'-Phosphopantothenate + CTP + L-Cysteine => N-((R)-4-Phosphopantothenoyl)-L-cysteine + CMP + Diphosphate + H+  (cytosol)
   Genes: k141_17_1

12. Pyridoxal kinase
   ATP + Pyridoxal => ADP + Pyridoxal 5'-phosphate + H+  (cytosol)
   Genes: k141_1589_2

13. Riboflavin kinase
   ATP + Riboflavin C17H20N4O6 => ADP + FMN C17H19N4O9P + H+  (cytosol)
   Genes: k141_908_2

14. FMN adenylyltransferase
   ATP + FMN C17H19N4O9P + H+ => FAD + Diphosphate  (cytosol)
   Genes: k141_908_2

15. Riboflavin synthase
   4-(1-D-Ribitylamino)-5-aminouracil + 3,4-dihydroxy-2-butanone 4-phosphate => 6,7-Dimethyl-8-(1-D-ribityl)lumazine + 2 H2O + Phosphate  (cytosol)
   Genes: k141_1726_112

16. Staphyloferrin A Mediated Iron Acquisition
   Fe2+ + Staphyloferrin A <=> Iron bound extracellular staphyloferrin A  (extracellular space)
   Genes: k141_1712_3 and k141_1712_4 and k141_717_2 and k141_886_3

17. Staphyloferrin B Mediated Iron Acquisition
   Fe2+ + Staphyloferrin B <=> Iron bound extracellular staphyloferrin B  (extracellular space)
   Genes: k141_1712_3 and k141_1712_4 and k141_717_2 and k141_886_3

18. Superoxide dismutase
   2 Superoxide anion + 2 H+ => Hydrogen peroxide + O2  (cytosol)
   Genes: k141_812_2

19. Hydrogen peroxide reductase (thioredoxin), EC 1.11.1.15, 1.11.1.16
   Hydrogen peroxide + Reduced thioredoxin => 2 H2O + Oxidized thioredoxin  (cytosol)
   Genes: k141_1062_43 or k141_10_1 or k141_449_204 or k141_617_64 or (k141_1004_1 and k141_449_204) or (k141_1062_43 and k141_449_204) or (k141_1062_43 and k141_617_64) or (k141_10_1 and k141_1131_27) or (k141_10_1 and k141_449_204) or (k141_10_1 and k141_617_64) or (k141_1131_27 and k141_1131_39) or (k141_1131_39 and k141_449_204) or (k141_1131_39 and k141_462_7) or (k141_1004_1 and k141_449_204 and k141_617_63) or (k141_1004_1 and k141_462_7 and k141_617_63) or (k141_10_1 and k141_449_204 and k141_617_64) or (k141_449_204 and k141_617_63 and k141_617_64) or (k141_462_7 and k141_617_63 and k141_617_64)

20. Thiazole phosphate synthesis
   ATP + L-Cysteine + 1-deoxy-D-xylulose 5-phosphate + L-Tyrosine => 4-Hydroxy-benzyl alcohol + 4-Methyl-5-(2-phosphoethyl)-thiazole + L-Alanine + AMP + CO2 + H2O + Diphosphate + H+  (cytosol)
   Genes: k141_1319_1

21. Uroporphyrinogen methyltransferase
   2 S-Adenosyl-L-methionine + Uroporphyrinogen III => 2 S-Adenosyl-L-homocysteine + Dihydrosirohydrochlorin + H+  (cytosol)
   Genes: k141_1100_2

22. Glycine-cleavage complex
   GcvH N6-(lipoyl)lysine + Glycine + H+ => CO2 + S-Aminomethyldihydrolipoylprotein (gcvH)  (cytosol)
   Genes: k141_289_65 and k141_513_15

23. Glycine cleavage complex
   S-Aminomethyldihydrolipoylprotein (gcvH) + 5,6,7,8-Tetrahydrofolate => Dihydrolipolprotein (gcvH) + 5,10-Methylenetetrahydrofolate + Ammonium  (cytosol)
   Genes: k141_513_15 and k141_849_60

24. Glycine-cleavage complex
   Dihydrolipolprotein (gcvH) + NAD+ <=> GcvH N6-(lipoyl)lysine + H+ + NADH  (cytosol)
   Genes: k141_513_15

25. GcvH-L complex ADP ribosylation
   N-Lipoyl gcvh-L protein + NAD+ => N-Lipoyl ADP-ribose gcvh-L protein + Nicotinamide  (cytosol)

26. GcvH-L complex reverse ADP ribosylation
   N-Lipoyl ADP-ribose gcvh-L protein + H2O => ADPribose + N-Lipoyl gcvh-L protein + H+  (cytosol)
   Genes: k141_195_40

Genes: k141_269_4, k141_908_2, k141_289_65, k141_513_15, k141_849_60, k141_195_40, k141_928_20, k141_354_3, k141_449_228, k141_203_8, k141_354_2, k141_519_2, k141_755_4, k141_1585_55, k141_849_69, k141_17_1, k141_1589_2, k141_1726_112, k141_1712_3, k141_1712_4, k141_717_2, k141_886_3, k141_812_2, k141_1062_43, k141_10_1, k141_449_204, k141_617_64, k141_1004_1, k141_1131_27, k141_1131_39, k141_462_7, k141_617_63, k141_1319_1, k141_1100_2

Subsystem: Cofactor and Prosthetic Group Metabolism